Pathway: Nucleotide excision repair - Listeria monocytogenes J1-220 (serotype 4b)
KEGG pathway lmoz03420
Organism: Listeria monocytogenes J1-220 (serotype 4b) (Prokaryotes > Bacteria > Bacilli > Listeria)
The steps and any description are KEGG's general ones. This genome's genes are matched to them by orthology.
Only part of this genome's gene assignments is listed here.
Class: Genetic Information Processing > Replication and repair

Nucleotide excision repair (NER) is a mechanism to recognize and repair bulky DNA damage caused by compounds, environmental carcinogens, and exposure to UV-light. In humans hereditary defects in the NER pathway are linked to at least three diseases: xeroderma pigmentosum (XP), Cockayne syndrome (CS), and trichothiodystrophy (TTD). The repair of damaged DNA involves at least 30 polypeptides within two different sub-pathways of NER known as transcription-coupled repair (TCR-NER) and global genome repair (GGR-NER). TCR refers to the expedited repair of lesions located in the actively transcribed strand of genes by RNA polymerase II (RNAP II). In GGR-NER the first step of damage recognition involves XPC-hHR23B complex together with XPE complex (in prokaryotes, uvrAB complex). The following steps of GGR-NER and TCR-NER are similar.

## Genes
  ligA (LM1816_07387): NAD-dependent DNA ligase LigA [K01972; EC 6.5.1.2]
  polA (LM1816_06755): DNA polymerase I [K02335; EC 2.7.7.7]
  pcrA (LM1816_07392): DNA helicase PcrA [K03657; EC 5.6.2.4]
  uvrA (LM1816_17000): excinuclease ABC subunit A [K03701]
  uvrB (LM1816_16995): excinuclease ABC subunit B [K03702]
  uvrC (LM1816_08623): excinuclease ABC subunit C [K03703]
  mfd (LM1816_04848): transcription-repair coupling factor [K03723; EC 5.6.2.4]
  LM1816_04382: ATP-dependent DNA helicase [K10844; EC 5.6.2.3]
